Path2Models BMID000000142138: Tropane, piperidine and pyridine alkaloid biosynthesis
Organism: Francisella tularensis subsp. holarctica F92
2 reactions and 2 genes.
The model assigns no subsystems; reactions are grouped by the KEGG pathway of their KEGG reaction, so a group may be only a fragment of its pathway. Arrows are two-way because the pipeline did not curate directions.

- 2-oxoglutarate + L-phenylalanine <-> keto-phenylpyruvate + L-glutamate in the intracellular. L-Phenylalanine:2-oxoglutarate aminotransferase (EC 2.6.1.1, 2.6.1.24, 2.6.1.42, 2.6.1.5, 2.6.1.57, 2.6.1.58, 2.6.1.60, 2.6.1.7, 2.6.1.9), encoded by F92_02090 or F92_04345. KEGG R00694.
- pyruvate + L-phenylalanine <-> keto-phenylpyruvate + L-alanine zwitterion in the intracellular. L-phenylalanine:pyruvate aminotransferase (EC 2.6.1.58), encoded by F92_02090 or F92_04345. KEGG R00692.